RNA degradation - Bacillus sp. SD-4
KEGG pathway basd03018
Organism: Bacillus sp. SD-4 (Prokaryotes > Bacteria > Bacilli > Bacillus)
Derived from the reference map by orthology, which does not show that the pathway is active here.
Class: Genetic Information Processing > Folding, sorting and degradation

The correct processing, quality control and turnover of cellular RNA molecules are critical to many aspects in the expression of genetic information. In eukaryotes, two major pathways of mRNA decay exist and both pathways are initiated by poly(A) shortening of the mRNA. In the 5' to 3' pathway, this is followed by decapping which then permits the 5' to 3' exonucleolytic degradation of transcripts. In the 3' to 5' pathway, the exosome, a large multisubunit complex, plays a key role. The exosome exists in archaeal cells, too. In bacteria, endoribonuclease E, a key enzyme involved in RNA decay and processing, organizes a protein complex called degradosome. RNase E or R interacts with the phosphate-dependent exoribonuclease polynucleotide phosphorylase, DEAD-box helicases, and additional factors in the RNA-degrading complex.

## Genes
* eno (LCG60_18595): (GenBank) phosphopyruvate hydratase [K01689; EC 4.2.1.11]
* pnp (LCG60_00130): (GenBank) polyribonucleotide nucleotidyltransferase [K00962; EC 2.7.7.8]
* rnr (LCG60_18565): (GenBank) ribonuclease R [K12573; EC 3.1.13.1]
* LCG60_10425: DEAD/DEAH box helicase [K05592; EC 5.6.2.7]
* LCG60_22575: DEAD/DEAH box helicase [K05592; EC 5.6.2.7]
* LCG60_23545: DEAD/DEAH box helicase [K05592; EC 5.6.2.7]
* recQ (LCG60_08790): (GenBank) DNA helicase RecQ [K03654; EC 5.6.2.4]
* LCG60_21660: ATP-dependent DNA helicase [K03654; EC 5.6.2.4]
* rho (LCG60_24880): (GenBank) transcription termination factor Rho [K03628]
* rny (LCG60_24210): (GenBank) ribonuclease Y [K18682; EC 3.1.-.-]
* rnjA (LCG60_00995): (GenBank) ribonuclease J1 [K12574; EC 3.1.-.-]
* LCG60_14250: ribonuclease J [K12574; EC 3.1.-.-]
* LCG60_24115: ribonuclease J [K12574; EC 3.1.-.-]
* pfkA (LCG60_04000): (GenBank) 6-phosphofructokinase [K00850; EC 2.7.1.11]
* dnaK (LCG60_02665): (GenBank) chaperone protein DnaK [K04043]
* groEL (LCG60_27255): (GenBank) chaperonin GroEL [K04077; EC 5.6.1.7]
* hfq (LCG60_14175): (GenBank) RNA chaperone Hfq [K03666]
* hfq (LCG60_24550): (GenBank) RNA chaperone Hfq [K03666]
* LCG60_01080: polyphosphate kinase [K00937; EC 2.7.4.1]
